Path2Models BMID000000142594: Aflatoxin biosynthesis
Organism: Pseudomonas aeruginosa B136-33
1 reaction and 5 genes.
The model assigns no subsystems; reactions are grouped by the KEGG pathway of their KEGG reaction, so a group may be only a fragment of its pathway. Arrows are two-way because the pipeline did not curate directions.

- H(+) + malonyl-CoA(5-) + ADP + phosphate <=> acetyl-CoA(4-) + ATP + bicarbonate in the intracellular. Acetyl-CoA:carbon-dioxide ligase (ADP-forming) (EC 6.4.1.2), encoded by G655_02505 or G655_06600 or G655_09235 or G655_25565 or G655_25570. KEGG R00742.